A KEGG organism pathway
Organism: Porphyrobacter sp. ULC335 (Prokaryotes > Bacteria > Alphaproteobacteria > Porphyrobacter)
Projected from a reference pathway through KEGG orthologs, so not all of it need apply to this organism.
Only part of this genome's gene assignments is listed here.

Reactions:
- Enzyme N6-(dihydrolipoyl)lysine => Enzyme N6-(lipoyl)lysine. Enzyme N6-(dihydrolipoyl)lysine + NAD+ <=> Enzyme N6-(lipoyl)lysine + NADH + H+ (R07618, EC 1.8.1.4). Catalysed by dihydrolipoyl dehydrogenase: lpdA (KVF90_11760), lpdA (KVF90_13420).

Name of this pathway: Lysine degradation - Porphyrobacter sp. ULC335
KEGG pathway poru00310
Class: Metabolism > Amino acid metabolism
